Exchange and demand reactions in Intestinimonas butyriciproducens
Subsystem of . (ModelSEED/MicrobiomeNotebooks), a genome-scale metabolic model of Intestinimonas butyriciproducens. It holds 93 reactions.

Boundary reactions, extracellular, both ways: Glycerol-3-phosphate; O2; Melibiose; Pyruvate; fe3; Co2+; CO2; Putrescine; Sulfate; Mg; (R)-1,2-Propanediol; Cbl; Cu2+; Butyrate; H2S2O3; Citrate; L-Lactate; Gly-Phe; L-methionine R-oxide; Tetrathionate; XAN; H+; BIOT; Zn2+; Aminoethanol; L-alanylglycine; NH3; Galactose; met-L-ala-L; L-Leucine; Vitamin B12r; Acetoacetate; Gly-Tyr; Ala-Leu; L-Arginine; L-Methionine; Enterobactin; Fe2+; Sulfite; gly-asp-L; H2O; Maltose; L-Lysine; L-Valine; (R)-3-Hydroxybutanoate; Spermidine; Succinate; Fe-enterochlin; Hg2+; ala-L-asp-L; Vitamin B12; Cys-Gly; Ala-Gln; gly-asn-L; Na+; Cd2+; Nitrate; Ornithine; Acetaldehyde; Formate; gly-glu-L; Molybdate; Gly-Cys; L-Isoleucine; H2; Ala-His; n-Butanol; D-Lactate; Phosphate; Gly-Leu; L-Methionine S-oxide; Gly-Met; gly-pro-L; Taurine; ala-L-Thr-L; Uracil; K+; Riboflavin; Gly-Gln; ala-L-glu-L; Fumarate; PPi; Pb; Ethanol; D-Methionine; Acetate; Ala-Ala; Ni2+; Calomide; H2S; chromate.
Boundary reactions, cytosol, leaves the system: Biomass; glycogen(n-1).